A KEGG organism pathway
Organism: Paenibacillus polymyxa E681 (Prokaryotes > Bacteria > Bacilli > Paenibacillus)
Genes are placed on KEGG's reference pathway by orthology. The organism may not use every step.

## Reactions
  3-Hydroxyanthranilate => Cinnavalininate. 2 3-Hydroxyanthranilate + 4 Oxygen <=> Cinnavalininate + 2 Superoxide + 2 Hydrogen peroxide + 2 H+ (R02670, EC 1.11.1.6). Catalysed by catalase: PPE_02435.
  Indole-3-acetaldehyde => Indole-3-acetate. Indole-3-acetaldehyde + NAD+ + H2O <=> Indole-3-acetate + NADH + H+ (R02678, EC 1.2.1.3). Catalysed by aldehyde dehydrogenase (NAD+): fusE (PPE_00079).
  2-Oxoadipate => Glutaryl-CoA. 2-Oxoadipate + CoA + NAD+ <=> Glutaryl-CoA + CO2 + NADH + H+ (R01933, EC 1.2.1.-). Catalysed by dihydrolipoyl dehydrogenase: PPE_01610, PPE_02529, PPE_02823; 2-oxoglutarate dehydrogenase E2 component (dihydrolipoamide succinyltransferase): PPE_01350.
  Acetoacetyl-CoA => Acetyl-CoA. 2 Acetyl-CoA <=> CoA + Acetoacetyl-CoA (R00238, EC 2.3.1.9). Catalysed by acetyl-CoA C-acetyltransferase: PPE_01175.
  5-Hydroxyindoleacetaldehyde => 5-Hydroxyindoleacetate. 5-Hydroxyindoleacetaldehyde + NAD+ + H2O <=> 5-Hydroxyindoleacetate + H+ + NADH (R04903, EC 1.2.1.3). Catalysed by aldehyde dehydrogenase (NAD+): fusE.

This pathway is Tryptophan metabolism - Paenibacillus polymyxa E681.
KEGG pathway ppy00380
Class: Metabolism > Amino acid metabolism
